A KEGG organism pathway
Organism: Arcobacter ellisii (Prokaryotes > Bacteria > Campylobacterota > Arcobacter) (part 6 of 6)
Projected from a reference pathway through KEGG orthologs, so not all of it need apply to this organism.

## Other genes on the map
- AELL_0190: D-alanyl-D-alanine carboxypeptidase, peptidase S11 family [K07258; EC 3.4.16.4]
- cccA1 (AELL_0689): periplasmic monoheme cytochrome c553 [K08738]
- cccA2 (AELL_1270): periplasmic monoheme cytochrome c553 [K08738]

This pathway is Metabolic pathways - Arcobacter ellisii.
KEGG pathway aell01100

## Modules complete in this genome
- Valine/isoleucine biosynthesis, pyruvate => valine / 2-oxobutanoate => isoleucine (M00019)
- Cysteine biosynthesis, serine => cysteine (M00021)
- Shikimate pathway, phosphoenolpyruvate + erythrose-4P => chorismate (M00022)
- Tryptophan biosynthesis, chorismate => tryptophan (M00023)
- Histidine biosynthesis, PRPP => histidine (M00026)
- Ornithine biosynthesis, glutamate => ornithine (M00028)
- De novo purine biosynthesis, PRPP + glutamine => IMP (M00048)
- Adenine ribonucleotide biosynthesis, IMP => ADP,ATP (M00049)
- Guanine ribonucleotide biosynthesis, IMP => GDP,GTP (M00050)
- Pyrimidine ribonucleotide biosynthesis, UMP => UDP/UTP,CDP/CTP (M00052)
- Cytochrome c oxidase, cbb3-type (M00156)
- Ectoine biosynthesis, aspartate => ectoine (M00033)
- Deoxyribonucleotide biosynthesis, ADP/GDP/CDP/UDP => dATP/dGTP/dCTP/dUTP (M00053)
- beta-Oxidation, acyl-CoA synthesis (M00086)
- CMP-KDO biosynthesis, ribulose-5P => CMP-KDO (M00063)
- NADH:quinone oxidoreductase, prokaryotes (M00144)
- Citrate cycle, first carbon oxidation, oxaloacetate => 2-oxoglutarate (M00010)
- Glycolysis, core module involving three-carbon compounds (M00002)
- Gluconeogenesis, oxaloacetate => fructose-6P (M00003)
- PRPP biosynthesis, ribose-5P => PRPP (M00005)
- NAD biosynthesis, aspartate => quinolinate => NAD (M00115)
- Pentose phosphate pathway, non-oxidative phase, fructose-6P => ribose-5P (M00007)
- Proline biosynthesis, glutamate => proline (M00015)
- Lysine biosynthesis, succinyl-DAP pathway, aspartate => lysine (M00016)
- Methionine biosynthesis, aspartate => homoserine => methionine (M00017)
- Threonine biosynthesis, aspartate => homoserine => threonine (M00018)
- Coenzyme A biosynthesis, pantothenate => CoA (M00120)
- Heme biosynthesis, plants and bacteria, glutamate => heme (M00121)
- Biotin biosynthesis, pimeloyl-ACP/CoA => biotin (M00123)
- Cytochrome bc1 complex respiratory unit (M00151)
- Assimilatory nitrate reduction, nitrate => ammonia (M00531)
- Dissimilatory nitrate reduction, nitrate => ammonia (M00530)
- Sulfur oxidation, SOX system, thiosulfate => sulfate (M00595)
- Isoleucine biosynthesis, threonine => 2-oxobutanoate => isoleucine (M00570)
- F-type ATPase, prokaryotes and chloroplasts (M00157)
- Phosphate acetyltransferase-acetate kinase pathway, acetyl-CoA => acetate (M00579)
- Leucine biosynthesis, 2-oxoisovalerate => 2-oxoisocaproate (M00432)
- Fatty acid biosynthesis, initiation (M00082)
- Fatty acid biosynthesis, elongation (M00083)
- Pyruvate oxidation, pyruvate => acetyl-CoA (M00307)
- beta-Oxidation (M00087)
- Phosphatidylethanolamine (PE) biosynthesis, PA => PS => PE (M00093)
- Nitrogen fixation, nitrogen => ammonia (M00175)
- Arginine biosynthesis, ornithine => arginine (M00844)
- Molybdenum cofactor biosynthesis, GTP => molybdenum cofactor (M00880)
- Menaquinone biosynthesis, modified futalosine pathway (M00931)
- UDP-GlcNAc biosynthesis, prokaryotes, Fru-6P => UDP-GlcNAc (M00909)
- UDP-MurNAc biosynthesis, Fru-6P => UDP-MurNAc (M00995)
- GDP-L-Fuc biosynthesis, GDP-Man => GDP-L-Fuc (M01016)
- PreQ1 biosynthesis, GTP => 7-Aminomethyl-7-deazaguanine (M00988)
- Sulfide oxidation, sulfide => sulfur (M00985)
